The Consensus Genome-Scale Metabolic Model of Yeast (hongzhonglu/digital_cell_course): Glutathione metabolism
Organism: Saccharomyces cerevisiae S288C
12 reactions and 20 genes.

- H+ + hydrogen peroxide + TRX1 => 2 H2O + TRX1 disulphide in the peroxisome. hydrogen peroxide reductase (thioredoxin) (EC 1.11.1.15), encoded by (TRX2 and AHP1) or (TRX1 and AHP1). PMID 14640681. MetaNetX ID curated (PR #220) | model.S(608,437) curated (PR #222)
- H+ + hydrogen peroxide + TRX1 => 2 H2O + TRX1 disulphide in the nucleus. thioredoxin (EC 1.11.1.15), encoded by (TRX2 and DOT5) or (DOT5 and TRX1). PMID 12730197. MetaNetX ID curated (PR #220) | model.S(607,795) curated (PR #222)
- NADPH + TRX1 disulphide => NADP(+) + TRX1 in the cytoplasm. thioredoxin reductase (NADPH) (EC 1.8.1.9), encoded by (TRR1 and TRX2) or (TRR1 and TRX1) or TRR1. alternative MetaNetX ID MNXR137353 (PR #220) | model.S(601,796) curated (PR #222)
- H2O + R-S-Cysteinylglycine <=> L-glycine + S-Substituted L-cysteine in the cytoplasm. Cys-Gly metallodipeptidase DUG1 (EC 3.4.13.-) (Deficient in utilization of glutathione protein 1) (GSH degradosomal complex subunit DUG1), encoded by DUG1. added after new annotation (PR #142)
- ATP + L-gamma-glutamyl-L-cysteine + L-glycine => ADP + glutathione + H+ + phosphate in the cytoplasm. glutathione synthetase (EC 6.3.2.3), encoded by GSH2.
- 2 glutathione + hydrogen peroxide => glutathione disulfide + 2 H2O in the cytoplasm. glutathione peridoxase (EC 1.11.1.15, 1.11.1.9), encoded by URE2 or GPX2 or GRX1 or GRX2 or HYR1 or GPX1. rxnDirection curated (PR #227)
- glutathione disulfide + H+ + NADPH => 2 glutathione + NADP(+) in the cytoplasm. glutathione oxidoreductase (EC 1.8.1.7), encoded by (GRX1 and GLR1) or (GRX3 and GLR1) or (GRX2 and GLR1) or (GRX4 and GLR1).
- glutathione => L-cysteinylglycine + 5-oxo-L-proline in the cytoplasm. Glutathione-specific gamma-glutamylcyclotransferase (Gamma-GCG) (EC 4.3.2.-), encoded by GCG1. added after new annotation (PR #142)
- H2O + L-cysteinylglycine <=> L-cysteine + L-glycine in the cytoplasm. L-cysteinylglycine dipeptidase (EC 3.4.13.-), encoded by DUG1. added after new annotation (PR #142)
- S-adenosylmethioninamine + cadaverine => 5'-S-methyl-5'-thioadenosine + H+ + aminopropylcadaverine in the cytoplasm. S-adenosylmethioninamine:cadaverine 3-aminopropyltransferase (EC 2.5.1.16), encoded by SPE3 or SPE4. New rxns from databases curation (PR #304)
- glutathione disulfide + H+ + NADPH => 2 glutathione + NADP(+) in the mitochondrion. glutathione oxidoreductase (EC 1.8.1.7), encoded by GRX5 and GLR1. PMID 14672937.
- 2 glutathione + hydrogen peroxide => glutathione disulfide + 2 H2O in the mitochondrion. glutathione peroxidase, mitochondria, encoded by GRX5. PMID 12138088. rxnDirection curated (PR #227)

Genes: GRX1, GLR1, GRX3, GRX2, GRX4, GRX5, URE2, GPX2, HYR1, GPX1, GSH2, TRX2, AHP1, TRX1, DOT5, TRR1, GCG1, DUG1, SPE3, SPE4